40041.89 (emmamglass/Bacterial_Pathogens_GENRE_Database): Fatty acid elongation
Organism: Streptococcus equi subsp. zooepidemicus
9 reactions and 4 genes.
The model file names no subsystems; reactions are grouped by the subsystem or pathway that their identifiers have in BiGG, VMH, KEGG or MetaCyc, so a group may be only a fragment of its pathway.
Gene identifiers with a prefix, such as dex:HWD60_13890, appear to be sequence matches in KEGG and can belong to other species.

- (S)-Hydroxyoctanoyl-CoA <-> (2E)-Octenoyl-CoA + H2O in the cytosol. Enoyl-Coa Hydratase (C8:0) (EC 4.2.1.17, 4.2.1.74), encoded by dex:HWD60_13890.
- (S)-Hydroxyhexanoyl-CoA <-> (2E)-Hexenoyl-CoA + H2O in the cytosol. Enoyl-Coa Hydratase (C6:0) (EC 4.2.1.-, 4.2.1.17, 4.2.1.74), encoded by dex:HWD60_13890.
- (S)-3-Hydroxytetradecanoyl-CoA <-> (2E)-Tetradecenoyl-CoA + H2O in the cytosol. Enoyl-Coa Hydratase (C14:0) (EC 4.2.1.17, 4.2.1.74), encoded by dex:HWD60_13890.
- (S)-3-Hydroxydodecanoyl-CoA <-> (2E)-Dodecenoyl-CoA + H2O in the cytosol. Enoyl-Coa Hydratase (C12:0) (EC 4.2.1.17, 4.2.1.74), encoded by dex:HWD60_13890.
- (S)-Hydroxydecanoyl-CoA <-> (2E)-Decenoyl-CoA + H2O in the cytosol. Enoyl-Coa Hydratase (C10:0) (EC 4.2.1.17, 4.2.1.74), encoded by dex:HWD60_13890.
- (S)-3-Hydroxyacyl-CoA <-> trans-2-Enoyl-CoA + H2O in the cytosol. (3S)-3-Hydroxyacyl-CoA hydro-lyase (EC 4.2.1.-, 4.2.1.134, 4.2.1.17), encoded by dex:HWD60_13890.
- (S)-3-Hydroxyhexadecanoyl-CoA <-> (2E)-Hexadecenoyl-CoA + H2O in the cytosol. Enoyl-Coa Hydratase (C16:0) (EC 4.2.1.17, 4.2.1.74), encoded by dex:HWD60_13890.
- Butyryl-CoA + Acetyl-CoA <-> 3-Oxohexanoyl-CoA + CoA in the cytosol. Acetyl-Coa C-Acyltransferase, Putative / 3-Ketoacyl-Coa Thiolase, Putative (EC 2.3.1.16, 2.3.1.9), encoded by sezo:SeseC_01800 or sez:Sez_1437.
- H2O + Palmitoyl-CoA -> CoA + H+ + Palmitate in the cytosol. Palmitoyl-Coa Deacylase (EC 3.1.2.2, 3.1.2.22), encoded by cyb:CYB_0112.

Genes: dex:HWD60_13890, sezo:SeseC_01800, sez:Sez_1437, cyb:CYB_0112